# Cardiolipin Biosynthesis CL(i-14:0/i-17:0/i-16:0/i-20:0) (SMP0063422, PW064381)

Organism: Homo sapiens
Category: Disease

## Description
Cardiolipin (CL) is an important component of the inner mitochondrial membrane where it constitutes about 20% of the total lipid composition. It is essential for the optimal function of numerous enzymes that are involved in mitochondrial energy metabolism. (Wikipedia) Cardiolipin biosynthesis occurs mainly in the mitochondria, but there also exists an alternative synthesis route for CDP-diacylglycerol that takes place in the endoplasmic reticulum. This second route may supplement this pathway. All membrane-localized enzymes are coloured dark green in the image. First, dihydroxyacetone phosphate (or glycerone phosphate) from glycolysis is used by the cytosolic enzyme glycerol-3-phosphate dehydrogenase [NAD(+)] to synthesize sn-glycerol 3-phosphate. Second, the mitochondrial outer membrane enzyme glycerol-3-phosphate acyltransferase esterifies an acyl-group to the sn-1 position of sn-glycerol 3-phosphate to form 1-acyl-sn-glycerol 3-phosphate (lysophosphatidic acid or LPA). Third, the enzyme 1-acyl-sn-glycerol-3-phosphate acyltransferase converts LPA into phosphatidic acid (PA or 1,2-diacyl-sn-glycerol 3-phosphate) by esterifying an acyl-group to the sn-2 position of the glycerol backbone. PA is then transferred to the inner mitochondrial membrane to continue cardiolipin synthesis. Fourth, magnesium-dependent phosphatidate cytidylyltransferase catalyzes the conversion of PA into CDP-diacylglycerol. Fifth, CDP-diacylglycerol--glycerol-3-phosphate 3-phosphatidyltransferase synthesizes phosphatidylglycerophosphate (PGP). Sixth, phosphatidylglycerophosphatase and protein-tyrosine phosphatase dephosphorylates PGP to form phosphatidylglycerol (PG). Last, cardiolipin synthase catalyzes the synthesis of cardiolipin by transferring a phosphatidyl group from a second CDP-diacylglycerol to PG. It requires a divalent metal cation cofactor. Newly synthesized cardiolipins undergo remodeling, a process carried out by the enzyme tafazzin. A mutated tafazzin gene disrupts this post-synthetic remodeling and causes Barth syndrome (BTHS), an X-linked human disease (PMID: 16973164). BTHS patients seem to lack acyl specificity and consequently, many potential cardiolipin species can exist (PMID: 16226238).

## Proteins
Phosphatidate cytidylyltransferase 2 (CDS2, O95674); Cardiolipin synthase (CRLS1, Q9UJA2); CDP-diacylglycerol--glycerol-3-phosphate 3-phosphatidyltransferase, mitochondrial (PGS1, Q32NB8); Glycerol-3-phosphate acyltransferase 1, mitochondrial (GPAM, Q9HCL2); Glycerol-3-phosphate dehydrogenase [NAD(+)], cytoplasmic (GPD1, P21695); Phosphatidylglycerophosphatase and protein-tyrosine phosphatase 1 (PTPMT1, Q8WUK0); 1-acyl-sn-glycerol-3-phosphate acyltransferase epsilon (AGPAT5, Q9NUQ2)

## Metabolites
CDP-DG(i-14:0/i-17:0); CDP-DG(i-16:0/i-20:0); CL(i-14:0/i-17:0/i-16:0/i-20:0); Coenzyme A; Cytidine monophosphate; Cytidine triphosphate; Dihydroxyacetone phosphate; Glycerol 3-phosphate; Hydrogen Ion; Isoheptadecanoyl-CoA; Isotetradecanoyl-CoA; LPA(i-14:0/0:0); NAD; NADH; PA(i-14:0/i-17:0); PG(i-14:0/i-17:0); PGP(i-14:0/i-17:0); Phosphate; Pyrophosphate; Water

## Reactions and transport
1. NADH + Dihydroxyacetone phosphate + Hydrogen Ion => NAD + Glycerol 3-phosphate; catalyst: Glycerol-3-phosphate dehydrogenase [NAD(+)], cytoplasmic (GPD1)
2. Isotetradecanoyl-CoA + Glycerol 3-phosphate => Coenzyme A + LPA(i-14:0/0:0); catalyst: Glycerol-3-phosphate acyltransferase 1, mitochondrial (GPAM)
3. LPA(i-14:0/0:0) + Isoheptadecanoyl-CoA => Coenzyme A + PA(i-14:0/i-17:0); catalyst: 1-acyl-sn-glycerol-3-phosphate acyltransferase epsilon (AGPAT5)
4. Cytidine triphosphate + PA(i-14:0/i-17:0) => CDP-DG(i-14:0/i-17:0) + Pyrophosphate; catalyst: Phosphatidate cytidylyltransferase 2 (CDS2); EC 2.7.7.41
5. CDP-DG(i-14:0/i-17:0) + Glycerol 3-phosphate => Cytidine monophosphate + PGP(i-14:0/i-17:0); catalyst: CDP-diacylglycerol--glycerol-3-phosphate 3-phosphatidyltransferase, mitochondrial (PGS1); EC 2.7.8.5
6. PGP(i-14:0/i-17:0) + Water => PG(i-14:0/i-17:0) + Phosphate; catalyst: Phosphatidylglycerophosphatase and protein-tyrosine phosphatase 1 (PTPMT1)
7. PG(i-14:0/i-17:0) + CDP-DG(i-16:0/i-20:0) => Cytidine monophosphate + CL(i-14:0/i-17:0/i-16:0/i-20:0); catalyst: Cardiolipin synthase (CRLS1)

## Linked pathways
Glycolysis via Dihydroxyacetone phosphate

## References
PMID 16678169, PMID 21173190, PMID 22409430, PMID 18238778, PMID 16460752, PMID 24549054, PMID 7772607, PMID 14702039, PMID 17974005